Organism: Saccharomyces cerevisiae
Category: Metabolic

Summary
The biosynthesis of cardiolipin (CL) begins in the endoplasmic reticulum. Glycerone phosphate interacts with an NADPH resulting in the release of NADP and glycerol 3-phosphate. Glycerol 3-phosphate reacts with glycerol-3-phosphate O-acyltransferase resulting in the release of 1-acyl-sn-glycerol 3-phosphate (lysophosphatidic acid or LysoPA). The resulting compound reacts with an acyl-CoA via lysophosphatidate acyltransferase, resulting in the release of a phosphatidic acid (PA or 1,2-diacyl-sn-glycerol 3-phosphate). Phosphatidic acid is transported to the mitochondrial outer membrane. Once in, it gets transported into the mitochondrial inner membrane. The phosphatidic acid reacts with cytidine triphosphate through a phosphatidate cytidyltransferase resulting in the release of a CDP-diacylglycerol (CDP-DG). The resulting compound reacts with a glycerol 3-phosphate through a CDP-diacylglycerol-glycerol-3-phosphate 3-phosphatidyltransferase resulting in the release of cytidine monophosphate and phosphatidylglycerophosphate (PGP). PGP reacts with phosphatidylglycerophosphatase GEP4 resulting in the release of phosphatidylglycerol (PG). PG reacts with a CDP-DG through a cardiolipin synthase resulting in the release of CL and cytidine monophosphate. Cardiolipin remodelling begins with the removal of an acyl chain to form 1-monolysocardiolipin (1-MLCL) via the lipase Cld1p. This is followed by the enzyme Taz1p transferring an acyl chain from a phospholipid (e.g. phosphatidylcholine) to reform cardiolipin.

Proteins
Glycerol-3-phosphate O-acyltransferase 2 (GPT2, P36148); Glycerol-3-phosphate O-acyltransferase 1 (SCT1, P32784); acyl-CoA:lyso-phospholipid acyltransferase (ALE1, Q08548); Probable 1-acyl-sn-glycerol-3-phosphate acyltransferase (SLC1, P33333); Lipase 4 (TGL4, P36165); Lysophosphatidic acid:oleoyl-CoA acyltransferase 1 (LOA1, Q06508); Lipase 5 (TGL5, Q12043); CDP-diacylglycerol--glycerol-3-phosphate 3-phosphatidyltransferase (PGS1, P25578); Phosphatidate cytidylyltransferase, mitochondrial (TAM41, P53230); Phosphatidylglycerophosphatase GEP4, mitochondrial (GEP4, P38812); Protein UPS1, mitochondrial (UPS1, Q05776); Mitochondrial distribution and morphology protein 34 (MDM34, P53083); Phosphatidate cytidylyltransferase (CDS1, P38221); Mitochondrial distribution and morphology protein 35 (MDM35, O60200); Maintenance of mitochondrial morphology protein 1 (MMM1, P41800); Mitochondrial distribution and morphology protein 10 (MDM10, P18409); Mitochondrial distribution and morphology protein 12 (MDM12, Q92328); Cardiolipin synthase (CMP-forming) (CRD1, Q07560); lipase Cldp1 (CENPK1137D_3078, N1P9W4); transacylase Taz1p (CENPK1137D_1833, N1NWI7)

Metabolites
(2E)-Hexadecenoyl-CoA; 1-MLCL(0:0/16:0/16:0/16:0); 1-palmitoylglycerol 3-phosphate; 2-MLCL(16:0/16:0/16:0/0:0); CDP-DG(14:0/14:1(11Z)); CDP-DG(18:0/24:1(11Z)); CL(14:0/14:1(11Z)/18:0/24:1(11Z)); Coenzyme A; Cytidine monophosphate; Cytidine triphosphate; Glycerol 3-phosphate; Glycerone phosphate; Hydrogen Ion; NADP; NADPH; PA(14:0/14:1(11Z)); PG(16:0/16:0); PGP(16:0/16:0); Palmityl-CoA; Phosphate; Pyrophosphate; Water

Reactions
1. Hydrogen Ion + Glycerone phosphate + NADPH => NADP + Glycerol 3-phosphate
2. (2E)-Hexadecenoyl-CoA + Glycerol 3-phosphate => Coenzyme A + 1-palmitoylglycerol 3-phosphate; catalyst: Glycerol-3-phosphate O-acyltransferase (GPT2, SCT1)
3. Palmityl-CoA + 1-palmitoylglycerol 3-phosphate => Coenzyme A + PA(14:0/14:1(11Z)); catalyst: oleoyl-CoA: lysophosphatidate acyltransferase (LOA1, ALE1, TGL4, SLC1, TGL5)
4. Transport: PA(14:0/14:1(11Z)) [Mitochondrial Outer Membrane] => PA(14:0/14:1(11Z)) [Inner Membrane]; transporter: Ups1/Mdm35p heterodimer (UPS1, MDM35)
5. Transport: PA(14:0/14:1(11Z)) [Endoplasmic Reticulum] => PA(14:0/14:1(11Z)) [Mitochondrial Outer Membrane]; transporter: ERMES COMPLEX (MMM1, MDM12, MDM10, MDM34)
6. PA(14:0/14:1(11Z)) + Cytidine triphosphate + Hydrogen Ion => CDP-DG(14:0/14:1(11Z)) + Pyrophosphate; catalyst: Phosphatidate cytidylyltransferase (CDS1, TAM41); EC 2.7.7.41
7. CDP-DG(14:0/14:1(11Z)) + Glycerol 3-phosphate => Cytidine monophosphate + PGP(16:0/16:0) + Hydrogen Ion; catalyst: CDP-diacylglycerol--glycerol-3-phosphate 3-phosphatidyltransferase (PGS1); EC 2.7.8.5
8. Water + PGP(16:0/16:0) => PG(16:0/16:0) + Phosphate; catalyst: Phosphatidylglycerophosphatase GEP4, mitochondrial (GEP4); EC 3.1.3.27
9. PG(16:0/16:0) + CDP-DG(18:0/24:1(11Z)) => Cytidine monophosphate + Hydrogen Ion + CL(14:0/14:1(11Z)/18:0/24:1(11Z)); catalyst: Cardiolipin synthase (CMP-forming) (CRD1); EC 2.7.8.41
10. CL(14:0/14:1(11Z)/18:0/24:1(11Z)) => CL(14:0/14:1(11Z)/18:0/24:1(11Z)) (the change is not specified)
11. CL(14:0/14:1(11Z)/18:0/24:1(11Z)) => 1-MLCL(0:0/16:0/16:0/16:0); catalyst: lipase Cldp1 (CENPK1137D_3078)
12. 1-MLCL(0:0/16:0/16:0/16:0) => 2-MLCL(16:0/16:0/16:0/0:0)
13. 2-MLCL(16:0/16:0/16:0/0:0) => 2-MLCL(16:0/16:0/16:0/0:0) (the change is not specified)
14. 2-MLCL(16:0/16:0/16:0/0:0) => CL(14:0/14:1(11Z)/18:0/24:1(11Z)); catalyst: transacylase Taz1p (CENPK1137D_1833)

Pathway: Cardiolipin Biosynthesis CL(14:0/14:1(11Z)/18:0/24:1(11Z)) (SMP0007548, PW008406)